Polycyclic aromatic hydrocarbon degradation in Acinetobacter baumannii D1279779
Subsystem of Path2Models BMID000000142394, a genome-scale metabolic model of Acinetobacter baumannii D1279779. It holds 1 reaction and 2 genes.
The model assigns no subsystems; reactions are grouped by the KEGG pathway of their KEGG reaction, so a group may be only a fragment of its pathway. Arrows are two-way because the pipeline did not curate directions.

1. Protocatechuate:oxygen 3,4-oxidoreductase (decyclizing) (MNXR4119_i), EC 1.13.11.3
   2 H(+) + 3-carboxy-cis,cis-muconate(3-) <-> 3,4-dihydroxybenzoate + dioxygen  (intracellular)
   Genes: ABD1_19050 or ABD1_19060